Clostridium_sp__ASF356_SEED_model (gregmedlock/bagm): Histidine metabolism
Organism: Clostridium sp. MD294
13 reactions and 12 genes.
The model file names no subsystems; reactions are grouped by the subsystem or pathway that their identifiers have in BiGG, VMH, KEGG or MetaCyc, so a group may be only a fragment of its pathway.

reaction | equation | compartment | EC | gene rule | PMID
rxn02320_c0: 5-Amino-2-oxopentanoate:2-oxoglutarate aminotransferase | 2-Oxoglutarate + L-histidinol-phosphate ⇌ L-Glutamate + imidazole acetol-phosphate | cytosol_0 | 2.6.1.9 | unknown gene and fig|97138.36.peg.505 | -
rxn01639_c0: N-Formimino-L-glutamate formiminohydrolase | L-Glutamate + Formamide → H2O + N-Formimino-L-glutamate | cytosol_0 | 3.5.3.8 | fig|97138.36.peg.2137 | -
rxn01641_c0: 5-Formiminotetrahydrofolate:L-glutamate N-formiminotransferase | L-Glutamate + 5-Formiminotetrahydrofolate ⇌ Tetrahydrofolate + N-Formimino-L-glutamate | cytosol_0 | 2.1.2.5 | fig|97138.36.peg.581 | -
rxn00789_c0: 1 5 phospho D ribosyl ATP diphosphate phospho alpha D ribosyl transferase | ATP + PRPP → PPi + H+ + Phosphoribosyl-ATP | cytosol_0 | 2.4.2.17 | fig|97138.36.peg.1592 and unknown gene | -
rxn02834_c0: Phosphoribosyl-ATP pyrophosphohydrolase | H2O + Phosphoribosyl-ATP → PPi + 2 H+ + Phosphoribosyl-AMP | cytosol_0 | 3.6.1.31 | fig|97138.36.peg.1584 and fig|97138.36.peg.1585 | -
rxn02835_c0: 1-(5-phospho-D-ribosyl)-AMP 1,6-hydrolase | H2O + Phosphoribosyl-AMP ⇌ phosphoribosylformiminoaicar-phosphate | cytosol_0 | 3.5.4.19 | fig|97138.36.peg.1585 and fig|97138.36.peg.1584 | -
rxn03175_c0: N 5 Phospho D ribosylformimino 5 amino 1 5 phospho D ribosyl 4 imidazolecarboxamide ketol isomerase | H+ + phosphoribosylformiminoaicar-phosphate ⇌ phosphoribulosylformimino-AICAR-phosphate | cytosol_0 | 5.3.1.16 | fig|97138.36.peg.1587 | -
rxn03135_c0: Imidazole-glycerol-3-phosphate synthase | L-Glutamine + phosphoribulosylformimino-AICAR-phosphate → L-Glutamate + 2 H+ + D-erythro-imidazol-glycerol-phosphate + AICAR | cytosol_0 | 2.4.2.-, 4.1.3.-, 4.3.2.10 | fig|97138.36.peg.1586 and unknown gene | -
rxn02473_c0: D-erythro-1-(Imidazol-4-yl)glycerol 3-phosphate hydro-lyase | D-erythro-imidazol-glycerol-phosphate → H2O + imidazole acetol-phosphate | cytosol_0 | 4.2.1.19 | fig|97138.36.peg.1589 | -
rxn02160_c0: L-Histidinol-phosphate phosphohydrolase | H2O + L-histidinol-phosphate → Phosphate + L-Histidinol | cytosol_0 | 3.1.3.15 | fig|97138.36.peg.2416 | -
rxn02159_c0: L-Histidinol:NAD+ oxidoreductase | NAD + L-Histidinol ⇌ NADH + H+ + L-Histidinal | cytosol_0 | 1.1.1.23 | fig|97138.36.peg.1590 or fig|97138.36.peg.1590 | -
rxn00863_c0: L-Histidinal:NAD+ oxidoreductase | H2O + NAD + L-Histidinal → NADH + 2 H+ + L-Histidine | cytosol_0 | 1.1.1.23 | fig|97138.36.peg.1590 or fig|97138.36.peg.1590 | -
rxn00376_c0: N-Formyl-L-aspartate amidohydrolase | H2O + N-Formyl-L-aspartate ⇌ L-Aspartate + Formate | cytosol_0 | 3.5.1.15, 3.5.1.8 | fig|97138.36.peg.1469 | -